De Novo Triacylglycerol Biosynthesis TG(i-21:0/a-17:0/16:0) (PW166352)

Organism: Bos taurus
Category: Metabolic
Propagated by homology from PW042052

Description:
A triglyceride (TG, triacylglycerol, TAG, or triacylglyceride) is an ester derived from glycerol and three fatty acids. Triglycerides are the main constituents of body fat in humans and other animals, as well as vegetable fat. They are also present in the blood to enable the bidirectional transference of adipose fat and blood glucose from the liver, and are a major component of human skin oils. (Wikipedia) De novo biosynthesis of triglycerides is also known as the phosphatidic acid pathway, and it is mainly associated with the liver and adipose tissue. All membrane-localized enzymes are coloured dark green in the image. First, dihydroxyacetone phosphate (or glycerone phosphate) from glycolysis is used by the cytosolic enzyme glycerol-3-phosphate dehydrogenase [NAD(+)] to synthesize sn-glycerol 3-phosphate. Second, the mitochondrial outer membrane enzyme glycerol-3-phosphate acyltransferase esterifies an acyl-group to the sn-1 position of sn-glycerol 3-phosphate to form 1-acyl-sn-glycerol 3-phosphate (lysophosphatidic acid or LPA). The next three steps are localized to the endoplasmic reticulum membrane. The enzyme 1-acyl-sn-glycerol-3-phosphate acyltransferase converts LPA into phosphatidic acid (1,2-diacyl-sn-glycerol 3-phosphate) by esterifying an acyl-group to the sn-2 position of the glycerol backbone. Next, magnesium-dependent phosphatidate phosphatase catalyzes the conversion of phosphatidic acid into diacylglycerol. Last, the enzyme diacylglycerol O-acyltransferase synthesizes triacylglycerol from diacylglycerol and a fatty acyl-CoA.

Proteins:
Glycerol-3-phosphate dehydrogenase [NAD(+)], cytoplasmic (GPD1, Q5EA88)

Metabolites:
Anteisoheptadecanoyl-CoA; Coenzyme A; DG(i-21:0/a-17:0/0:0); Dihydroxyacetone phosphate; Glycerol 3-phosphate; Hydrogen Ion; Isoheneicosanoyl-CoA; LysoPA(i-21:0/0:0); NAD; NADH; PA(i-21:0/a-17:0); Phosphate; TG(i-21:0/a-17:0/16:0); Water

Reactions among these elements:
1. Dihydroxyacetone phosphate + NADH => Glycerol 3-phosphate + NAD; catalysed by Glycerol-3-phosphate dehydrogenase [NAD(+)], cytoplasmic (GPD1)
2. Isoheneicosanoyl-CoA + Glycerol 3-phosphate => Coenzyme A + LysoPA(i-21:0/0:0); catalysed by Glycerol-3-phosphate acyltransferase (GNPAT)
3. LysoPA(i-21:0/0:0) + Anteisoheptadecanoyl-CoA => Coenzyme A + PA(i-21:0/a-17:0); catalysed by 1-Acyl-sn-glycerol-3-phosphate acyltransferase (AGPAT1)
4. PA(i-21:0/a-17:0) + Water => DG(i-21:0/a-17:0/0:0) + Phosphate; catalysed by Phosphatidate phosphatase